Lactobacillus parabuchneri DSM 5707 = NBRC 107865 (Tjmoutinho/Lactobacillus): Streptomycin biosynthesis
Organism: Lentilactobacillus parabuchneri DSM 5707 = NBRC 107865
4 reactions and 5 genes.
The model file names no subsystems; reactions are grouped by the subsystem or pathway that their identifiers have in BiGG, VMH, KEGG or MetaCyc, so a group may be only a fragment of its pathway.

1. dTDPglucose 4,6-hydro-lyase, EC 4.2.1.46
   dTDPglucose => H2O + dTDP-4-oxo-6-deoxy-D-glucose  (cytosol)
   Genes: 1423784_._5_._peg_._1800

2. 1D-myo-Inositol 3-phosphate phosphohydrolase, EC 3.1.3.25
   H2O + Inositol 3-phosphate => Phosphate + L-Inositol  (cytosol)
   Genes: 1423784_._5_._peg_._933

3. ATP:streptomycin 6-phosphotransferase, EC 2.7.1.72
   ATP + Streptomycin <=> ADP + Streptomycin 6-phosphate  (cytosol)
   Genes: 1423784_._5_._peg_._700 or 1423784_._5_._peg_._732

4. ATP:D-glucose 6-phosphotransferase, EC 2.7.1.1, 2.7.1.2
   ATP + D-Glucose <=> ADP + H+ + D-glucose-6-phosphate  (cytosol)
   Genes: 1423784_._5_._peg_._2161